Roseibacterium-elongatum (paromita98/RECONSTRUCTION-OF-GENOME-SCALE-METABOLIC-MODEL): di-trans,poly-cis-undecaprenyl phosphate biosynthesis
Organism: Roseicyclus elongatus
9 reactions and 1 gene.

- 7 Isopentenyldiphosphate + trans,trans,cis-Geranylgeranyl diphosphate → 7 PPi + 7 H+ + Bactoprenyl diphosphate in the cytosol. (2E,6E)-farnesyl-diphosphate:isopentenyl-diphosphate cistransferase (adding 8 isopentenyl units) (EC 2.5.1.31), encoded by NZ_CP004372_1_2592819_2593520.
- H2O + Bactoprenyl diphosphate → Phosphate + 2 H+ + Undecaprenylphosphate in the cytosol. Undecaprenyl-diphosphate phosphohydrolase (EC 3.6.1.27), no gene assigned.
- H+ + Isopentenyldiphosphate + trans,trans,cis-Geranylgeranyl diphosphate → PPi + ditrans,dicis-Pentaprenyl diphosphate in the cytosol. trans,trans,cis-geranylgeranyl-diphosphate:isopentenyl-diphosphate (EC 2.5.1.31), encoded by NZ_CP004372_1_2592819_2593520.
- Isopentenyldiphosphate + ditrans,dicis-Pentaprenyl diphosphate → PPi + H+ + ditrans,tricis-Hexaprenyl diphosphate in the cytosol. ditrans,dicis-pentaprenyl-diphosphate:isopentenyl-diphosphate (EC 2.5.1.31), encoded by NZ_CP004372_1_2592819_2593520.
- Isopentenyldiphosphate + ditrans,tricis-Hexaprenyl diphosphate → PPi + H+ + ditrans,tetracis-Heptaprenyl diphosphate in the cytosol. ditrans,tricis-hexaprenyl-diphosphate:isopentenyl-diphosphate (EC 2.5.1.31), encoded by NZ_CP004372_1_2592819_2593520.
- Isopentenyldiphosphate + ditrans,tetracis-Heptaprenyl diphosphate → PPi + H+ + ditrans,pentacis-Octaprenyl diphosphate in the cytosol. ditrans,tetracis-heptaprenyl-diphosphate:isopentenyl-diphosphate (EC 2.5.1.31), encoded by NZ_CP004372_1_2592819_2593520.
- Isopentenyldiphosphate + ditrans,pentacis-Octaprenyl diphosphate → PPi + H+ + ditrans,hexacis-Nonaprenyl diphosphate in the cytosol. ditrans,pentacis-octaprenyl-diphosphate:isopentenyl-diphosphate (EC 2.5.1.31), encoded by NZ_CP004372_1_2592819_2593520.
- Isopentenyldiphosphate + ditrans,hexacis-Nonaprenyl diphosphate → PPi + 3 H+ + all trans Decaprenyl diphosphate in the cytosol. ditrans,hexacis-nonaprenyl-diphosphate:isopentenyl-diphosphate (EC 2.5.1.31), encoded by NZ_CP004372_1_2592819_2593520.
- Isopentenyldiphosphate + all trans Decaprenyl diphosphate → PPi + H+ + Bactoprenyl diphosphate in the cytosol. Di-trans-poly-cis-decaprenylcistransferase (EC 2.5.1.31), encoded by NZ_CP004372_1_2592819_2593520.